Riboflavin metabolism in Plesiomonas shigelloides
Subsystem of KBase model GCF_900087055.1, a genome-scale metabolic model of Plesiomonas shigelloides. It holds 9 reactions and 7 genes.
The model file names no subsystems; reactions are grouped by the subsystem or pathway that their identifiers have in BiGG, VMH, KEGG or MetaCyc, so a group may be only a fragment of its pathway.

1. D-ribulose 5-phosphate formate-lyase (L-3,4-dihydroxybutan-2-one 4-phosphate-forming), EC 4.1.99.12
   D-Ribulose5-phosphate -> Formate + H+ + 3-4-dihydroxy-2-butanone4-phosphate  (cytosol)
   Genes: NCTC7364_RS00475 and NCTC7364_RS08390

2. 5-amino-6-(D-ribitylamino)uracil butanedionetransferase, EC 2.5.1.78
   4--1-D-Ribitylamino-5-aminouracil + 3-4-dihydroxy-2-butanone4-phosphate <-> 2 H2O + Phosphate + H+ + 6-7-Dimethyl-8--1-D-ribityllumazine  (cytosol)
   Genes: NCTC7364_RS11220

3. 6,7-Dimethyl-8-(1-D-ribityl)lumazine:6,7-dimethyl-8-(1-D-ribityl)lumazine 2,3-butanediyltransferase, EC 2.5.1.9
   H+ + 2 6-7-Dimethyl-8--1-D-ribityllumazine -> Riboflavin + 4--1-D-Ribitylamino-5-aminouracil  (cytosol)
   Genes: NCTC7364_RS11225 and NCTC7364_RS07520

4. ATP:riboflavin 5'-phosphotransferase, EC 2.7.1.26
   ATP + Riboflavin <-> ADP + FMN + H+  (cytosol)
   Genes: NCTC7364_RS12690

5. ATP:FMN adenylyltransferase, EC 2.7.7.2
   ATP + FMN -> PPi + FAD  (cytosol)
   Genes: NCTC7364_RS12690

6. GTP 7,8-8,9-dihydrolase (diphosphate-forming), EC 3.5.4.25
   3 H2O + GTP -> PPi + Formate + 3 H+ + 2,5-Diamino-6-(5'-phosphoribosylamino)-4-pyrimidineone  (cytosol)
   Genes: NCTC7364_RS08390

7. 2,5-Diamino-6-hydroxy-4-(5-phosphoribosylamino)-pyrimidine 2-aminohydrolase, EC 3.5.4.26
   H2O + H+ + 2,5-Diamino-6-(5'-phosphoribosylamino)-4-pyrimidineone -> NH3 + 5-Amino-6--5-phosphoribosylaminouracil  (cytosol)
   Genes: NCTC7364_RS11230

8. 5-amino-6-(5-phosphoribitylamino)uracil:NADP+ 1'-oxidoreductase, EC 1.1.1.193
   NADP + 5-Amino-6--5-phosphoribitylaminouracil <-> NADPH + H+ + 5-Amino-6--5-phosphoribosylaminouracil  (cytosol)
   Genes: NCTC7364_RS11230

9. pyrimidine phosphatase, EC 3.1.3.-, 3.1.3.104
   H2O + 5-Amino-6--5-phosphoribitylaminouracil -> Phosphate + 4--1-D-Ribitylamino-5-aminouracil  (cytosol)